De Novo Triacylglycerol Biosynthesis TG(24:0/22:6(4Z,7Z,10Z,13Z,16Z,19Z)/20:1(11Z)) (SMP0020623, PW021498)

Organism: Homo sapiens
Category: Metabolic

Steps:
1. NADH + Dihydroxyacetone phosphate + Hydrogen Ion => NAD + Glycerol 3-phosphate; catalysed by Glycerol-3-phosphate dehydrogenase [NAD(+)], cytoplasmic (GPD1)
2. Tetracosanoyl-CoA + Glycerol 3-phosphate => Coenzyme A + LPA(24:0/0:0); catalysed by Glycerol-3-phosphate acyltransferase 1, mitochondrial (GPAM)
3. Docosahexaenoyl-CoA + LPA(24:0/0:0) => Coenzyme A + PA(24:0/22:6(4Z,7Z,10Z,13Z,16Z,19Z)); catalysed by 1-acyl-sn-glycerol-3-phosphate acyltransferase alpha (AGPAT1)
4. Water + PA(24:0/22:6(4Z,7Z,10Z,13Z,16Z,19Z)) => DG(24:0/22:6(4Z,7Z,10Z,13Z,16Z,19Z)/0:0) + Phosphate; catalysed by Phosphatidate phosphatase LPIN1 (LPIN1)
5. Gondoyl-CoA + DG(24:0/22:6(4Z,7Z,10Z,13Z,16Z,19Z)/0:0) => Coenzyme A + TG(24:0/22:6(4Z,7Z,10Z,13Z,16Z,19Z)/20:1(11Z)); catalysed by Diacylglycerol O-acyltransferase 1 (DGAT1)

Linked pathways:
Glycolysis via Dihydroxyacetone phosphate

Proteins:
Glycerol-3-phosphate acyltransferase 1, mitochondrial (GPAM, Q9HCL2); Glycerol-3-phosphate dehydrogenase [NAD(+)], cytoplasmic (GPD1, P21695); 1-acyl-sn-glycerol-3-phosphate acyltransferase alpha (AGPAT1, Q99943); Diacylglycerol O-acyltransferase 1 (DGAT1, O75907); Phosphatidate phosphatase LPIN1 (LPIN1, Q14693)

Metabolites:
Coenzyme A; DG(24:0/22:6(4Z,7Z,10Z,13Z,16Z,19Z)/0:0); Dihydroxyacetone phosphate; Docosahexaenoyl-CoA; Glycerol 3-phosphate; Gondoyl-CoA; Hydrogen Ion; LPA(24:0/0:0); NAD; NADH; PA(24:0/22:6(4Z,7Z,10Z,13Z,16Z,19Z)); Phosphate; TG(24:0/22:6(4Z,7Z,10Z,13Z,16Z,19Z)/20:1(11Z)); Tetracosanoyl-CoA; Water

Summary:
A triglyceride (TG, triacylglycerol, TAG, or triacylglyceride) is an ester derived from glycerol and three fatty acids. Triglycerides are the main constituents of body fat in humans and other animals, as well as vegetable fat. They are also present in the blood to enable the bidirectional transference of adipose fat and blood glucose from the liver, and are a major component of human skin oils. (Wikipedia) De novo biosynthesis of triglycerides is also known as the phosphatidic acid pathway, and it is mainly associated with the liver and adipose tissue. All membrane-localized enzymes are coloured dark green in the image. First, dihydroxyacetone phosphate (or glycerone phosphate) from glycolysis is used by the cytosolic enzyme glycerol-3-phosphate dehydrogenase [NAD(+)] to synthesize sn-glycerol 3-phosphate. Second, the mitochondrial outer membrane enzyme glycerol-3-phosphate acyltransferase esterifies an acyl-group to the sn-1 position of sn-glycerol 3-phosphate to form 1-acyl-sn-glycerol 3-phosphate (lysophosphatidic acid or LPA). The next three steps are localized to the endoplasmic reticulum membrane. The enzyme 1-acyl-sn-glycerol-3-phosphate acyltransferase converts LPA into phosphatidic acid (1,2-diacyl-sn-glycerol 3-phosphate) by esterifying an acyl-group to the sn-2 position of the glycerol backbone. Next, magnesium-dependent phosphatidate phosphatase catalyzes the conversion of phosphatidic acid into diacylglycerol. Last, the enzyme diacylglycerol O-acyltransferase synthesizes triacylglycerol from diacylglycerol and a fatty acyl-CoA.

References:
PMID 18238778, PMID 21873652, PMID 16214399, PMID 8944226, PMID 24549054, PMID 7772607, PMID 14702039, PMID 17974005